Biosynthesis of amino acids - Aromatoleum bremense
KEGG pathway abre01230
Organism: Aromatoleum bremense (Prokaryotes > Bacteria > Betaproteobacteria > Aromatoleum)
Projected from a reference pathway through KEGG orthologs, so not all of it need apply to this organism.
Class: Pathway map

This map presents a modular architecture of the biosynthesis pathways of twenty amino acids, which may be viewed as consisting of the core part and its extensions. The core part is the KEGG module for conversion of three-carbon compounds from glyceraldehyde-3P to pyruvate, together with the pathways around serine and glycine. This KEGG module is the most conserved one in the KEGG MODULE database and is found in almost all the completely sequenced genomes. The extensions are the pathways containing the reaction modules RM001, RM033, RM032, and RM002 for biosynthesis of branched-chain amino acids (left) and basic amino acids (bottom), and the pathways for biosynthesis of histidine and aromatic amino acids (top right). It is interesting to note that the so-called essential amino acids that cannot be synthesized in human and other organisms generally appear in these extensions. Furthermore, the bottom extension of basic amino acids appears to be most divergent containing multiple pathways for lysine biosynthesis and multiple gene sets for arginine biosynthesis.

Valine/isoleucine biosynthesis, pyruvate => valine / 2-oxobutanoate => isoleucine (module M00019, complete in this genome)
1) Pyruvate => (S)-2-Acetolactate. (S)-2-Acetolactate + CO2 <=> 2 Pyruvate (R00226, EC 2.2.1.6). Catalysed by acetolactate synthase I/II/III large subunit: ilvB (pbN1_07270), ilvI (pbN1_33640); acetolactate synthase I/III small subunit: ilvN (pbN1_07260), ilvH (pbN1_33630).
2) (S)-2-Acetolactate <=> 3-Hydroxy-3-methyl-2-oxobutanoic acid (R05071, EC 1.1.1.86). Catalysed by ketol-acid reductoisomerase: ilvC (pbN1_33620).
3) 3-Hydroxy-3-methyl-2-oxobutanoic acid => (R)-2,3-Dihydroxy-3-methylbutanoate. (R)-2,3-Dihydroxy-3-methylbutanoate + NADP+ <=> 3-Hydroxy-3-methyl-2-oxobutanoic acid + NADPH + H+ (R04440, EC 1.1.1.86). Catalysed by ketol-acid reductoisomerase: ilvC.
  Alternative to steps 2-3: (S)-2-Acetolactate => (R)-2,3-Dihydroxy-3-methylbutanoate. (R)-2,3-Dihydroxy-3-methylbutanoate + NADP+ <=> (S)-2-Acetolactate + NADPH + H+ (R04439, EC 1.1.1.86). Catalysed by ketol-acid reductoisomerase: ilvC.
4) (R)-2,3-Dihydroxy-3-methylbutanoate => 3-Methyl-2-oxobutanoic acid. (R)-2,3-Dihydroxy-3-methylbutanoate <=> 3-Methyl-2-oxobutanoic acid + H2O (R04441, EC 4.2.1.9). Catalysed by dihydroxy-acid dehydratase: ilvD (pbN1_25310).
5) 3-Methyl-2-oxobutanoic acid <=> L-Valine. L-Valine + 2-Oxoglutarate <=> 3-Methyl-2-oxobutanoic acid + L-Glutamate (R01214, EC 2.6.1.42). Catalysed by branched-chain amino acid aminotransferase: ilvE (pbN1_09450).
6) New starting compound: 2-Oxobutanoate => (S)-2-Aceto-2-hydroxybutanoate. Pyruvate + 2-Oxobutanoate <=> (S)-2-Aceto-2-hydroxybutanoate + CO2 (R08648, EC 2.2.1.6). Catalysed by acetolactate synthase I/II/III large subunit: ilvB, ilvI; acetolactate synthase I/III small subunit: ilvN, ilvH.
7) (S)-2-Aceto-2-hydroxybutanoate <=> (R)-3-Hydroxy-3-methyl-2-oxopentanoate (R05069, EC 1.1.1.86). Catalysed by ketol-acid reductoisomerase: ilvC.
8) (R)-3-Hydroxy-3-methyl-2-oxopentanoate => (R)-2,3-Dihydroxy-3-methylpentanoate. (R)-2,3-Dihydroxy-3-methylpentanoate + NADP+ <=> (R)-3-Hydroxy-3-methyl-2-oxopentanoate + NADPH + H+ (R05068, EC 1.1.1.86). Catalysed by ketol-acid reductoisomerase: ilvC.
9) (R)-2,3-Dihydroxy-3-methylpentanoate => (S)-3-Methyl-2-oxopentanoic acid. (R)-2,3-Dihydroxy-3-methylpentanoate <=> (S)-3-Methyl-2-oxopentanoic acid + H2O (R05070, EC 4.2.1.9). Catalysed by dihydroxy-acid dehydratase: ilvD.
10) (S)-3-Methyl-2-oxopentanoic acid <=> L-Isoleucine. L-Isoleucine + 2-Oxoglutarate <=> (S)-3-Methyl-2-oxopentanoic acid + L-Glutamate (R02199, EC 2.6.1.42). Catalysed by branched-chain amino acid aminotransferase: ilvE.

Lysine biosynthesis, succinyl-DAP pathway, aspartate => lysine (module M00016, complete in this genome)
1) L-Aspartate => 4-Phospho-L-aspartate. ATP + L-Aspartate <=> ADP + 4-Phospho-L-aspartate (R00480, EC 2.7.2.4). Catalysed by aspartate kinase: lysC (pbN1_30990).
2) 4-Phospho-L-aspartate => L-Aspartate 4-semialdehyde. L-Aspartate 4-semialdehyde + Orthophosphate + NADP+ <=> 4-Phospho-L-aspartate + NADPH + H+ (R02291, EC 1.2.1.11). Catalysed by aspartate-semialdehyde dehydrogenase: asd (pbN1_07190).
3) L-Aspartate 4-semialdehyde => (2S,4S)-4-Hydroxy-2,3,4,5-tetrahydrodipicolinate. L-Aspartate 4-semialdehyde + Pyruvate <=> (2S,4S)-4-Hydroxy-2,3,4,5-tetrahydrodipicolinate + H2O (R10147, EC 4.3.3.7). Catalysed by 4-hydroxy-tetrahydrodipicolinate synthase: dapA (pbN1_30540).
4) (2S,4S)-4-Hydroxy-2,3,4,5-tetrahydrodipicolinate => 2,3,4,5-Tetrahydrodipicolinate. 2,3,4,5-Tetrahydrodipicolinate + NAD+ + H2O <=> (2S,4S)-4-Hydroxy-2,3,4,5-tetrahydrodipicolinate + NADH + H+ (R04198, EC 1.17.1.8). Catalysed by 4-hydroxy-tetrahydrodipicolinate reductase: dapB (pbN1_06910). Alternatively: 2,3,4,5-Tetrahydrodipicolinate + NADP+ + H2O <=> (2S,4S)-4-Hydroxy-2,3,4,5-tetrahydrodipicolinate + NADPH + H+ (R04199, EC 1.17.1.8). Catalysed by 4-hydroxy-tetrahydrodipicolinate reductase: dapB.
5) 2,3,4,5-Tetrahydrodipicolinate => N-Succinyl-2-L-amino-6-oxoheptanedioate. Succinyl-CoA + 2,3,4,5-Tetrahydrodipicolinate + H2O <=> CoA + N-Succinyl-2-L-amino-6-oxoheptanedioate (R04365, EC 2.3.1.117). Catalysed by 2,3,4,5-tetrahydropyridine-2,6-dicarboxylate N-succinyltransferase: dapD (pbN1_39240).
6) N-Succinyl-2-L-amino-6-oxoheptanedioate => N-Succinyl-LL-2,6-diaminoheptanedioate. N-Succinyl-LL-2,6-diaminoheptanedioate + 2-Oxoglutarate <=> N-Succinyl-2-L-amino-6-oxoheptanedioate + L-Glutamate (R04475, EC 2.6.1.17). Catalysed by acetylornithine/N-succinyldiaminopimelate aminotransferase: argD (pbN1_05240); N-succinyldiaminopimelate aminotransferase: dapL (pbN1_39230).
7) N-Succinyl-LL-2,6-diaminoheptanedioate => LL-2,6-Diaminoheptanedioate. N-Succinyl-LL-2,6-diaminoheptanedioate + H2O <=> Succinate + LL-2,6-Diaminoheptanedioate (R02734, EC 3.5.1.18). Catalysed by succinyl-diaminopimelate desuccinylase: dapE (pbN1_39260).
8) LL-2,6-Diaminoheptanedioate <=> meso-2,6-Diaminoheptanedioate (R02735, EC 5.1.1.7). Catalysed by diaminopimelate epimerase: dapF (pbN1_24190).
9) meso-2,6-Diaminoheptanedioate => L-Lysine. meso-2,6-Diaminoheptanedioate <=> L-Lysine + CO2 (R00451, EC 4.1.1.20). Catalysed by diaminopimelate decarboxylase: lysA (pbN1_14680), pbN1_28220.

Histidine biosynthesis, PRPP => histidine (module M00026, complete in this genome)
1) 5-Phospho-alpha-D-ribose 1-diphosphate => 1-(5-Phospho-D-ribosyl)-ATP. 1-(5-Phospho-D-ribosyl)-ATP + Diphosphate <=> ATP + 5-Phospho-alpha-D-ribose 1-diphosphate (R01071, EC 2.4.2.17). Catalysed by ATP phosphoribosyltransferase: hisG (pbN1_11180); ATP phosphoribosyltransferase regulatory subunit: hisZ (pbN1_10850).
2) 1-(5-Phospho-D-ribosyl)-ATP => Phosphoribosyl-AMP. 1-(5-Phospho-D-ribosyl)-ATP + H2O <=> Phosphoribosyl-AMP + Diphosphate (R04035, EC 3.6.1.31). Catalysed by phosphoribosyl-ATP pyrophosphohydrolase: hisE (pbN1_11100).
3) Phosphoribosyl-AMP => 5-(5-Phospho-D-ribosylaminoformimino)-1-(5-phosphoribosyl)-imidazole-4-carboxamide. Phosphoribosyl-AMP + H2O <=> 5-(5-Phospho-D-ribosylaminoformimino)-1-(5-phosphoribosyl)-imidazole-4-carboxamide (R04037, EC 3.5.4.19). Catalysed by phosphoribosyl-AMP cyclohydrolase: hisI (pbN1_11110).
4) 5-(5-Phospho-D-ribosylaminoformimino)-1-(5-phosphoribosyl)-imidazole-4-carboxamide <=> N-(5'-Phospho-D-1'-ribulosylformimino)-5-amino-1-(5''-phospho-D-ribosyl)-4-imidazolecarboxamide (R04640, EC 5.3.1.16). Catalysed by phosphoribosylformimino-5-aminoimidazole carboxamide ribotide isomerase: hisA (pbN1_11130).
5) N-(5'-Phospho-D-1'-ribulosylformimino)-5-amino-1-(5''-phospho-D-ribosyl)-4-imidazolecarboxamide => D-erythro-1-(Imidazol-4-yl)glycerol 3-phosphate. N-(5'-Phospho-D-1'-ribulosylformimino)-5-amino-1-(5''-phospho-D-ribosyl)-4-imidazolecarboxamide + L-Glutamine <=> D-erythro-1-(Imidazol-4-yl)glycerol 3-phosphate + 1-(5'-Phosphoribosyl)-5-amino-4-imidazolecarboxamide + L-Glutamate (R04558, EC 4.3.2.10). Catalysed by imidazole glycerol-phosphate synthase subunit HisF: hisF (pbN1_11120); imidazole glycerol-phosphate synthase subunit HisH: hisH (pbN1_11140).
6) D-erythro-1-(Imidazol-4-yl)glycerol 3-phosphate => 3-(Imidazol-4-yl)-2-oxopropyl phosphate. D-erythro-1-(Imidazol-4-yl)glycerol 3-phosphate <=> 3-(Imidazol-4-yl)-2-oxopropyl phosphate + H2O (R03457, EC 4.2.1.19). Catalysed by imidazoleglycerol-phosphate dehydratase: hisB (pbN1_11150).
7) 3-(Imidazol-4-yl)-2-oxopropyl phosphate => L-Histidinol phosphate. L-Histidinol phosphate + 2-Oxoglutarate <=> 3-(Imidazol-4-yl)-2-oxopropyl phosphate + L-Glutamate (R03243, EC 2.6.1.9). Catalysed by histidinol-phosphate aminotransferase: hisC1 (pbN1_11160), hisC2 (pbN1_29470).
8) L-Histidinol phosphate => L-Histidinol. L-Histidinol phosphate + H2O <=> L-Histidinol + Orthophosphate (R03013, EC 3.1.3.15). Catalysed by histidinol-phosphatase: pbN1_33770.
9) L-Histidinol => L-Histidinal. L-Histidinol + NAD+ <=> L-Histidinal + NADH + H+ (R03012, EC 1.1.1.23). Catalysed by histidinol dehydrogenase: hisD (pbN1_11170).
10) L-Histidinal => L-Histidine. L-Histidinal + H2O + NAD+ <=> L-Histidine + NADH + H+ (R01163, EC 1.1.1.23). Catalysed by histidinol dehydrogenase: hisD.

Shikimate pathway, phosphoenolpyruvate + erythrose-4P => chorismate (module M00022, complete in this genome)
1) Phosphoenolpyruvate + D-Erythrose 4-phosphate => 2-Dehydro-3-deoxy-D-arabino-heptonate 7-phosphate. Phosphoenolpyruvate + D-Erythrose 4-phosphate + H2O <=> 2-Dehydro-3-deoxy-D-arabino-heptonate 7-phosphate + Orthophosphate (R01826, EC 2.5.1.54). Catalysed by 3-deoxy-7-phosphoheptulonate synthase: aroG (pbN1_09520), aroF (pbN1_36300).
2) 2-Dehydro-3-deoxy-D-arabino-heptonate 7-phosphate => 3-Dehydroquinate. 2-Dehydro-3-deoxy-D-arabino-heptonate 7-phosphate <=> 3-Dehydroquinate + Orthophosphate (R03083, EC 4.2.3.4). Catalysed by 3-dehydroquinate synthase: aroB (pbN1_14580).
3) 3-Dehydroquinate => 3-Dehydroshikimate. 3-Dehydroquinate <=> 3-Dehydroshikimate + H2O (R03084, EC 4.2.1.10). Catalysed by 3-dehydroquinate dehydratase I: aroD (pbN1_31420); 3-dehydroquinate dehydratase II: aroQ (pbN1_26810).
4) 3-Dehydroshikimate => Shikimate. Shikimate + NADP+ <=> 3-Dehydroshikimate + NADPH + H+ (R02413, EC 1.1.1.25). Catalysed by shikimate dehydrogenase: aroE (pbN1_25730).
5) Shikimate => Shikimate 3-phosphate. ATP + Shikimate <=> ADP + Shikimate 3-phosphate (R02412, EC 2.7.1.71). Catalysed by shikimate kinase: aroK2 (pbN1_14590).
6) Shikimate 3-phosphate => 5-O-(1-Carboxyvinyl)-3-phosphoshikimate. Phosphoenolpyruvate + Shikimate 3-phosphate <=> Orthophosphate + 5-O-(1-Carboxyvinyl)-3-phosphoshikimate (R03460, EC 2.5.1.19). Catalysed by 3-phosphoshikimate 1-carboxyvinyltransferase: aroA (pbN1_29490).
7) 5-O-(1-Carboxyvinyl)-3-phosphoshikimate => Chorismate. 5-O-(1-Carboxyvinyl)-3-phosphoshikimate <=> Chorismate + Orthophosphate (R01714, EC 4.2.3.5). Catalysed by chorismate synthase: aroC1 (pbN1_00430), aroC2 (pbN1_07250).

Tryptophan biosynthesis, chorismate => tryptophan (module M00023, complete in this genome)
1) Chorismate => Anthranilate. Chorismate + Ammonia <=> Anthranilate + Pyruvate + H2O (R00985, EC 4.1.3.27). Catalysed by anthranilate synthase component I: trpE (pbN1_27410); anthranilate synthase component II: trpG (pbN1_27580). Alternatively: Chorismate + L-Glutamine <=> Anthranilate + Pyruvate + L-Glutamate (R00986, EC 4.1.3.27). Catalysed by anthranilate synthase component I: trpE; anthranilate synthase component II: trpG.
2) Anthranilate => N-(5-Phospho-D-ribosyl)anthranilate. N-(5-Phospho-D-ribosyl)anthranilate + Diphosphate <=> Anthranilate + 5-Phospho-alpha-D-ribose 1-diphosphate (R01073, EC 2.4.2.18). Catalysed by anthranilate phosphoribosyltransferase: trpD (pbN1_27590).
3) N-(5-Phospho-D-ribosyl)anthranilate <=> 1-(2-Carboxyphenylamino)-1-deoxy-D-ribulose 5-phosphate (R03509, EC 5.3.1.24). Catalysed by phosphoribosylanthranilate isomerase: trpF (pbN1_07150).
4) 1-(2-Carboxyphenylamino)-1-deoxy-D-ribulose 5-phosphate => Indoleglycerol phosphate. 1-(2-Carboxyphenylamino)-1-deoxy-D-ribulose 5-phosphate <=> Indoleglycerol phosphate + CO2 + H2O (R03508, EC 4.1.1.48). Catalysed by indole-3-glycerol phosphate synthase: trpC (pbN1_27600).
5) Indoleglycerol phosphate => L-Tryptophan. L-Serine + Indoleglycerol phosphate <=> L-Tryptophan + D-Glyceraldehyde 3-phosphate + H2O (R02722, EC 4.2.1.20). Catalysed by tryptophan synthase alpha chain: trpA (pbN1_07130); tryptophan synthase beta chain: trpB1 (pbN1_07140); tryptophan synthase beta chain: trpB2 (pbN1_11910).

Glycolysis, core module involving three-carbon compounds (module M00002, complete in this genome)
1) Glycerone phosphate <=> D-Glyceraldehyde 3-phosphate. D-Glyceraldehyde 3-phosphate <=> Glycerone phosphate (R01015, EC 5.3.1.1). Catalysed by triosephosphate isomerase (TIM): tpiA (pbN1_06770).
2) D-Glyceraldehyde 3-phosphate <=> 3-Phospho-D-glyceroyl phosphate. D-Glyceraldehyde 3-phosphate + Orthophosphate + NAD+ <=> 3-Phospho-D-glyceroyl phosphate + NADH + H+ (R01061, EC 1.2.1.12). Catalysed by glyceraldehyde 3-phosphate dehydrogenase (phosphorylating): gapA (pbN1_09950).
3) 3-Phospho-D-glyceroyl phosphate <=> 3-Phospho-D-glycerate. ATP + 3-Phospho-D-glycerate <=> ADP + 3-Phospho-D-glyceroyl phosphate (R01512, EC 2.7.2.3). Catalysed by phosphoglycerate kinase: pgK (pbN1_09960).
4) 3-Phospho-D-glycerate <=> 2-Phospho-D-glycerate. 2-Phospho-D-glycerate <=> 3-Phospho-D-glycerate (R01518, EC 5.4.2.11). Catalysed by 2,3-bisphosphoglycerate-dependent phosphoglycerate mutase: gpmA (pbN1_09680); 2,3-bisphosphoglycerate-dependent phosphoglycerate mutase: pbN1_09600.
5) 2-Phospho-D-glycerate <=> Phosphoenolpyruvate. 2-Phospho-D-glycerate <=> Phosphoenolpyruvate + H2O (R00658, EC 4.2.1.11). Catalysed by enolase 1/2/3: eno (pbN1_37270).
6) Phosphoenolpyruvate => Pyruvate. ATP + Pyruvate <=> ADP + Phosphoenolpyruvate (R00200, EC 2.7.1.40). Catalysed by pyruvate kinase: pyk (pbN1_09980).

Threonine biosynthesis, aspartate => homoserine => threonine (module M00018, complete in this genome)
1) L-Aspartate => 4-Phospho-L-aspartate. Reaction R00480 (lysC), as in step 1 of module M00016.
2) 4-Phospho-L-aspartate => L-Aspartate 4-semialdehyde. Reaction R02291 (asd), as in step 2 of module M00016.
3) L-Aspartate 4-semialdehyde => L-Homoserine. L-Homoserine + NAD+ <=> L-Aspartate 4-semialdehyde + NADH + H+ (R01773, EC 1.1.1.3). Catalysed by homoserine dehydrogenase: hom (pbN1_06060). Alternatively: L-Homoserine + NADP+ <=> L-Aspartate 4-semialdehyde + NADPH + H+ (R01775, EC 1.1.1.3). Catalysed by homoserine dehydrogenase: hom.
4) L-Homoserine => O-Phospho-L-homoserine. ATP + L-Homoserine <=> ADP + O-Phospho-L-homoserine (R01771, EC 2.7.1.39). Catalysed by phosphoserine / homoserine phosphotransferase: pbN1_21030; homoserine kinase type II: thrB (pbN1_24350).
5) O-Phospho-L-homoserine => L-Threonine. O-Phospho-L-homoserine + H2O <=> L-Threonine + Orthophosphate (R01466, EC 4.2.3.1). Catalysed by threonine synthase: thrC (pbN1_06000).

Ornithine biosynthesis, glutamate => ornithine (module M00028, complete in this genome)
1) L-Glutamate => N-Acetyl-L-glutamate. Acetyl-CoA + L-Glutamate <=> CoA + N-Acetyl-L-glutamate (R00259, EC 2.3.1.1). Catalysed by glutamate N-acetyltransferase / amino-acid N-acetyltransferase: argJ (pbN1_27110); amino-acid N-acetyltransferase: argA (pbN1_09880).
2) N-Acetyl-L-glutamate => N-Acetyl-L-glutamate 5-phosphate. ATP + N-Acetyl-L-glutamate <=> ADP + N-Acetyl-L-glutamate 5-phosphate (R02649, EC 2.7.2.8). Catalysed by acetylglutamate kinase: argB (pbN1_28340).
3) N-Acetyl-L-glutamate 5-phosphate => N-Acetyl-L-glutamate 5-semialdehyde. N-Acetyl-L-glutamate 5-semialdehyde + Orthophosphate + NADP+ <=> N-Acetyl-L-glutamate 5-phosphate + NADPH + H+ (R03443, EC 1.2.1.38). Catalysed by N-acetyl-gamma-glutamyl-phosphate reductase: argC (pbN1_09130).
4) N-Acetyl-L-glutamate 5-semialdehyde => N-Acetylornithine. N-Acetylornithine + 2-Oxoglutarate <=> N-Acetyl-L-glutamate 5-semialdehyde + L-Glutamate (R02283, EC 2.6.1.11). Catalysed by acetylornithine/N-succinyldiaminopimelate aminotransferase: argD.
5) N-Acetylornithine => L-Ornithine. N-Acetylornithine + L-Glutamate <=> L-Ornithine + N-Acetyl-L-glutamate (R02282, EC 2.3.1.35). Catalysed by glutamate N-acetyltransferase / amino-acid N-acetyltransferase: argJ.

Pentose phosphate pathway, non-oxidative phase, fructose-6P => ribose-5P (module M00007, complete in this genome)
1) D-Fructose 6-phosphate + D-Glyceraldehyde 3-phosphate <=> D-Erythrose 4-phosphate + D-Xylulose 5-phosphate (R01067, EC 2.2.1.1). Catalysed by transketolase: tkt (pbN1_09940).
2) D-Erythrose 4-phosphate + D-Fructose 6-phosphate <=> Sedoheptulose 7-phosphate + D-Glyceraldehyde 3-phosphate. Sedoheptulose 7-phosphate + D-Glyceraldehyde 3-phosphate <=> D-Erythrose 4-phosphate + D-Fructose 6-phosphate (R08575, EC 2.2.1.2). Catalysed by transaldolase: tal (pbN1_07680).
3) Sedoheptulose 7-phosphate + D-Glyceraldehyde 3-phosphate <=> D-Ribose 5-phosphate + D-Xylulose 5-phosphate (R01641, EC 2.2.1.1). Catalysed by transketolase: tkt.
4) D-Xylulose 5-phosphate <=> D-Ribulose 5-phosphate. D-Ribulose 5-phosphate <=> D-Xylulose 5-phosphate (R01529, EC 5.1.3.1). Catalysed by ribulose-phosphate 3-epimerase: rpe (pbN1_27390).
5) D-Ribulose 5-phosphate <=> D-Ribose 5-phosphate. D-Ribose 5-phosphate <=> D-Ribulose 5-phosphate (R01056, EC 5.3.1.6). Catalysed by ribose 5-phosphate isomerase A: rpiA (pbN1_09840).

Serine biosynthesis, glycerate-3P => serine (module M00020, complete in this genome)
1) 3-Phospho-D-glycerate <=> 3-Phosphonooxypyruvate. 3-Phospho-D-glycerate + NAD+ <=> 3-Phosphonooxypyruvate + NADH + H+ (R01513, EC 1.1.1.95). Catalysed by D-3-phosphoglycerate dehydrogenase / 2-oxoglutarate reductase: serA (pbN1_34800).
2) 3-Phosphonooxypyruvate <=> O-Phospho-L-serine. O-Phospho-L-serine + 2-Oxoglutarate <=> 3-Phosphonooxypyruvate + L-Glutamate (R04173, EC 2.6.1.52). Catalysed by phosphoserine aminotransferase: serC1 (pbN1_12640), serC2 (pbN1_29450).
3) O-Phospho-L-serine => L-Serine. O-Phospho-L-serine + H2O <=> L-Serine + Orthophosphate (R00582, EC 3.1.3.3). Catalysed by phosphoserine phosphatase: pbN1_36250, pbN1_36290; phosphoserine / homoserine phosphotransferase: pbN1_21030.

Phenylalanine biosynthesis, chorismate => phenylpyruvate => phenylalanine (module M00024, complete in this genome)
1) Chorismate <=> Prephenate (R01715, EC 5.4.99.5). Catalysed by chorismate mutase / prephenate dehydratase: pheA (pbN1_29460).
2) Prephenate => Phenylpyruvate. Prephenate <=> Phenylpyruvate + H2O + CO2 (R01373, EC 4.2.1.51). Catalysed by chorismate mutase / prephenate dehydratase: pheA.
3) Phenylpyruvate => L-Phenylalanine. L-Phenylalanine + 2-Oxoglutarate <=> Phenylpyruvate + L-Glutamate (R00694, EC 2.6.1.57, 2.6.1.9). Catalysed by histidinol-phosphate aminotransferase: hisC1, hisC2; aromatic-amino-acid transaminase: pbN1_03320, pat (pbN1_31180).

Tyrosine biosynthesis, chorismate => HPP => tyrosine (module M00025, complete in this genome)
1) Chorismate => Prephenate. Reaction R01715 (pheA), as in step 1 of module M00024.
2) Prephenate => 3-(4-Hydroxyphenyl)pyruvate. Prephenate + NAD+ <=> 3-(4-Hydroxyphenyl)pyruvate + CO2 + NADH + H+ (R01728, EC 1.3.1.12). Catalysed by prephenate dehydrogenase: tyrA (pbN1_29480).
3) 3-(4-Hydroxyphenyl)pyruvate => L-Tyrosine. L-Tyrosine + 2-Oxoglutarate <=> 3-(4-Hydroxyphenyl)pyruvate + L-Glutamate (R00734, EC 2.6.1.57, 2.6.1.9). Catalysed by histidinol-phosphate aminotransferase: hisC1, hisC2; aromatic-amino-acid transaminase: pbN1_03320, pat.

Citrate cycle, first carbon oxidation, oxaloacetate => 2-oxoglutarate (module M00010, complete in this genome)
1) Oxaloacetate + Acetyl-CoA => Citrate. Citrate + CoA <=> Acetyl-CoA + H2O + Oxaloacetate (R00351, EC 2.3.3.1). Catalysed by citrate synthase: gltA2 (pbN1_41040).
2) Citrate => Isocitrate. Citrate <=> cis-Aconitate + H2O (R01325, EC 4.2.1.3). Catalysed by aconitate hydratase 2 / 2-methylisocitrate dehydratase: acnB (pbN1_04460); aconitate hydratase A / 2-methylisocitrate dehydratase: acnA (pbN1_04480). Then: Isocitrate <=> cis-Aconitate + H2O (R01900, EC 4.2.1.3). Catalysed by aconitate hydratase 2 / 2-methylisocitrate dehydratase: acnB; aconitate hydratase A / 2-methylisocitrate dehydratase: acnA. Alternatively: Citrate <=> Isocitrate (R01324, EC 4.2.1.3). Catalysed by aconitate hydratase 2 / 2-methylisocitrate dehydratase: acnB; aconitate hydratase A / 2-methylisocitrate dehydratase: acnA.
3) Isocitrate => 2-Oxoglutarate. Isocitrate + NADP+ <=> Oxalosuccinate + NADPH + H+ (R01899, EC 1.1.1.42). Catalysed by isocitrate dehydrogenase: icd1 (pbN1_30010), icd2 (pbN1_30030). Then: Oxalosuccinate <=> 2-Oxoglutarate + CO2 (R00268, EC 1.1.1.42). Catalysed by isocitrate dehydrogenase: icd1, icd2. Alternatively: Isocitrate + NADP+ <=> 2-Oxoglutarate + CO2 + NADPH + H+ (R00267, EC 1.1.1.42). Catalysed by isocitrate dehydrogenase: icd1, icd2.

Proline biosynthesis, glutamate => proline (module M00015, complete in this genome)
1) L-Glutamate => L-Glutamyl 5-phosphate. ATP + L-Glutamate <=> ADP + L-Glutamyl 5-phosphate (R00239, EC 2.7.2.11). Catalysed by glutamate 5-kinase: proB (pbN1_29880).
2) L-Glutamyl 5-phosphate => L-Glutamate 5-semialdehyde. L-Glutamate 5-semialdehyde + Orthophosphate + NADP+ <=> L-Glutamyl 5-phosphate + NADPH + H+ (R03313, EC 1.2.1.41). Catalysed by glutamate-5-semialdehyde dehydrogenase: proA (pbN1_29140).
3) L-Glutamate 5-semialdehyde => (S)-1-Pyrroline-5-carboxylate. L-Glutamate 5-semialdehyde <=> (S)-1-Pyrroline-5-carboxylate + H2O (R03314). Non-enzymatic.
4) (S)-1-Pyrroline-5-carboxylate => L-Proline. L-Proline + NADP+ <=> (S)-1-Pyrroline-5-carboxylate + NADPH + H+ (R01251, EC 1.5.1.2). Catalysed by pyrroline-5-carboxylate reductase: proC (pbN1_25540).

Arginine biosynthesis, ornithine => arginine (module M00844, complete in this genome)
1) Carbamoyl phosphate + L-Ornithine => L-Citrulline. Carbamoyl phosphate + L-Ornithine <=> Orthophosphate + L-Citrulline (R01398, EC 2.1.3.3). Catalysed by ornithine carbamoyltransferase: argF (pbN1_05230).
2) L-Citrulline + L-Aspartate => N-(L-Arginino)succinate. ATP + L-Citrulline + L-Aspartate <=> AMP + Diphosphate + N-(L-Arginino)succinate (R01954, EC 6.3.4.5). Catalysed by argininosuccinate synthase: argG (pbN1_05220).
3) N-(L-Arginino)succinate => L-Arginine + Fumarate. N-(L-Arginino)succinate <=> Fumarate + L-Arginine (R01086, EC 4.3.2.1). Catalysed by argininosuccinate lyase: argH (pbN1_10490).

Cysteine biosynthesis, serine => cysteine (module M00021, complete in this genome)
1) L-Serine => O-Acetyl-L-serine. L-Serine + Acetyl-CoA <=> O-Acetyl-L-serine + CoA (R00586, EC 2.3.1.30). Catalysed by serine O-acetyltransferase: pbN1_39390.
2) O-Acetyl-L-serine + Hydrogen sulfide => L-Cysteine. O-Acetyl-L-serine + Hydrogen sulfide <=> L-Cysteine + Acetate (R00897, EC 2.5.1.47). Catalysed by cysteine synthase: cysK (pbN1_07670).

Cysteine biosynthesis, homocysteine + serine => cysteine (module M00338, complete in this genome)
1) L-Serine + L-Homocysteine => L-Cystathionine. L-Serine + L-Homocysteine <=> L-Cystathionine + H2O (R01290, EC 4.2.1.22). Catalysed by cystathionine beta-synthase: pbN1_27460.
2) L-Cystathionine => L-Cysteine. L-Cystathionine + H2O <=> L-Cysteine + Ammonia + 2-Oxobutanoate (R01001, EC 4.4.1.1). Catalysed by cystathionine gamma-lyase: metB2 (pbN1_27450).

Methionine biosynthesis, aspartate => homoserine => methionine (module M00017, partly present)
1) L-Aspartate => 4-Phospho-L-aspartate. Reaction R00480 (lysC), as in step 1 of module M00016.
2) 4-Phospho-L-aspartate => L-Aspartate 4-semialdehyde. Reaction R02291 (asd), as in step 2 of module M00016.
3) L-Aspartate 4-semialdehyde => L-Homoserine. Reaction R01773 (hom), as in step 3 of module M00018. Alternatively: Reaction R01775 (hom), as in step 3 of module M00018.
4) L-Homoserine => O-Succinyl-L-homoserine. Succinyl-CoA + L-Homoserine <=> CoA + O-Succinyl-L-homoserine (R01777, EC 2.3.1.46). Catalysed by homoserine O-acetyltransferase/O-succinyltransferase: metXS (pbN1_17580).
5) O-Succinyl-L-homoserine => L-Cystathionine. Reaction R03260. No gene is listed for this step.
6) From the product of step 3: L-Homoserine => O-Phospho-L-homoserine. Reaction R01771 (pbN1_21030, thrB), as in step 4 of module M00018.
7) O-Phospho-L-homoserine => L-Cystathionine. Reaction R13363. No gene is listed for this step.
8) L-Cystathionine => L-Homocysteine. L-Cystathionine + H2O <=> L-Homocysteine + Ammonia + Pyruvate (R01286, EC 4.4.1.13). Catalysed by cysteine-S-conjugate beta-lyase: pbN1_23680.
9) L-Homocysteine => L-Methionine. 5-Methyltetrahydrofolate + L-Homocysteine <=> Tetrahydrofolate + L-Methionine (R00946, EC 2.1.1.13). Catalysed by 5-methyltetrahydrofolate--homocysteine methyltransferase: metH (pbN1_19460).

Isoleucine biosynthesis, pyruvate => 2-oxobutanoate (module M00535, partly present)
1) Pyruvate => (R)-2-Methylmalate. Reaction R07399. No gene is listed for this step.
2) (R)-2-Methylmalate => 2-Methylmaleate. (R)-2-Methylmalate <=> 2-Methylmaleate + H2O (R03896, EC 4.2.1.35). Catalysed by 3-isopropylmalate/(R)-2-methylmalate dehydratase large subunit: leuC (pbN1_07220); 3-isopropylmalate/(R)-2-methylmalate dehydratase small subunit: leuD (pbN1_07210).
3) 2-Methylmaleate => D-erythro-3-Methylmalate. 2-Methylmaleate + H2O <=> D-erythro-3-Methylmalate (R03898, EC 4.2.1.35). Catalysed by 3-isopropylmalate/(R)-2-methylmalate dehydratase large subunit: leuC; 3-isopropylmalate/(R)-2-methylmalate dehydratase small subunit: leuD.
4) D-erythro-3-Methylmalate => 2-Oxobutanoate. 2-Oxobutanoate + CO2 + NADH + H+ <=> D-erythro-3-Methylmalate + NAD+ (R00994, EC 1.1.1.85). Catalysed by 3-isopropylmalate dehydrogenase: leuB (pbN1_07200).

Formaldehyde assimilation, ribulose monophosphate pathway (module M00345, partly present)
1) D-Ribulose 5-phosphate + Formaldehyde <=> D-arabino-Hex-3-ulose 6-phosphate. Reaction R05338. No gene is listed for this step.
2) D-arabino-Hex-3-ulose 6-phosphate <=> D-Fructose 6-phosphate. Reaction R05339. No gene is listed for this step.
3) D-Fructose 6-phosphate <=> D-Fructose 1,6-bisphosphate. ATP + D-Fructose 6-phosphate <=> ADP + D-Fructose 1,6-bisphosphate (R00756, EC 2.7.1.11). Catalysed by ATP-dependent phosphofructokinase / diphosphate-dependent phosphofructokinase: pfp (pbN1_05290).
4) D-Fructose 1,6-bisphosphate <=> D-Glyceraldehyde 3-phosphate. D-Fructose 1,6-bisphosphate <=> Glycerone phosphate + D-Glyceraldehyde 3-phosphate (R01068, EC 4.1.2.13). Catalysed by fructose-bisphosphate aldolase, class II: fbaA (pbN1_10000).

Further reactions
  L-Threonine => 2-Oxobutanoate. L-Threonine <=> 2-Oxobutanoate + Ammonia (R00996, EC 4.3.1.19). Catalysed by threonine dehydratase: ilvA1 (pbN1_15840), tdcB (pbN1_21020), ilvA2 (pbN1_41970).
  L-Methionine => S-Adenosyl-L-methionine. Orthophosphate + Diphosphate + S-Adenosyl-L-methionine <=> ATP + L-Methionine + H2O (R00177, EC 2.5.1.6). Catalysed by S-adenosylmethionine synthetase: metK (pbN1_24160).
  Prephenate => L-Arogenate. Oxaloacetate + L-Arogenate <=> L-Aspartate + Prephenate (R01731, EC 2.6.1.57). Catalysed by aromatic-amino-acid transaminase: pbN1_03320, pat.
  L-Arogenate => L-Phenylalanine. L-Arogenate <=> L-Phenylalanine + H2O + CO2 (R00691, EC 4.2.1.51). Catalysed by chorismate mutase / prephenate dehydratase: pheA.
  D-Ribose 5-phosphate => 5-Phospho-alpha-D-ribose 1-diphosphate. ATP + D-Ribose 5-phosphate <=> AMP + 5-Phospho-alpha-D-ribose 1-diphosphate (R01049, EC 2.7.6.1). Catalysed by ribose-phosphate pyrophosphokinase: prs1 (pbN1_11690), prs2 (pbN1_19540).
  3-Methyl-2-oxobutanoic acid => alpha-Isopropylmalate. alpha-Isopropylmalate + CoA <=> Acetyl-CoA + 3-Methyl-2-oxobutanoic acid + H2O (R01213, EC 2.3.3.13). Catalysed by 2-isopropylmalate synthase: leuA (pbN1_33510).
  alpha-Isopropylmalate => (2R,3S)-3-Isopropylmalate. (2R,3S)-3-Isopropylmalate <=> alpha-Isopropylmalate (R10170, EC 4.2.1.33). Catalysed by 3-isopropylmalate/(R)-2-methylmalate dehydratase large subunit: leuC; 3-isopropylmalate/(R)-2-methylmalate dehydratase small subunit: leuD.
  (2R,3S)-3-Isopropylmalate => 4-Methyl-2-oxopentanoate. (2R,3S)-3-Isopropylmalate + NAD+ <=> 4-Methyl-2-oxopentanoate + CO2 + NADH + H+ (R10052, EC 1.1.1.85). Catalysed by 3-isopropylmalate dehydrogenase: leuB.
  L-Aspartate => L-Asparagine. ATP + L-Aspartate + L-Glutamine + H2O <=> AMP + Diphosphate + L-Asparagine + L-Glutamate (R00578, EC 6.3.5.4). Catalysed by asparagine synthase (glutamine-hydrolysing): asnB (pbN1_04430), pbN1_27970.
  L-Glutamine => L-Glutamate. 2 L-Glutamate + NADP+ <=> L-Glutamine + 2-Oxoglutarate + NADPH + H+ (R00114, EC 1.4.1.13). Catalysed by glutamate synthase (NADPH) large chain: gltA1 (pbN1_14550); glutamate synthase (NADPH) small chain: gltD (pbN1_14540).
  Glycine <=> L-Serine. 5,10-Methylenetetrahydrofolate + Glycine + H2O <=> Tetrahydrofolate + L-Serine (R00945, EC 2.1.2.1). Catalysed by glycine hydroxymethyltransferase: glyA (pbN1_09610).
  L-Serine => Pyruvate. L-Serine <=> Pyruvate + Ammonia (R00220, EC 4.3.1.19). Catalysed by threonine dehydratase: ilvA1, tdcB, ilvA2.
  2-Oxoglutarate <=> L-Glutamate. L-Alanine + 2-Oxoglutarate <=> Pyruvate + L-Glutamate (R00258, EC 2.6.1.2). Catalysed by alanine-synthesizing transaminase: alaA (pbN1_06070).
  (S)-1-Pyrroline-5-carboxylate => L-Proline. L-Proline + NAD+ <=> (S)-1-Pyrroline-5-carboxylate + NADH + H+ (R01248, EC 1.5.1.2). Catalysed by pyrroline-5-carboxylate reductase: proC.
  O-Phospho-L-serine => L-Cysteine. O-Phospho-L-serine + Hydrogen sulfide <=> L-Cysteine + Orthophosphate (R07274, EC 2.5.1.47). Catalysed by cysteine synthase: cysK.
  O-Acetyl-L-serine => S-Sulfo-L-cysteine. O-Acetyl-L-serine + Thiosulfate <=> S-Sulfo-L-cysteine + Acetate (R03132, EC 2.5.1.144). Catalysed by S-sulfo-L-cysteine synthase (O-acetyl-L-serine-dependent): cysM (pbN1_29550).
  L-Histidinol => L-Histidine. L-Histidinol + 2 NAD+ + H2O <=> L-Histidine + 2 NADH + 2 H+ (R01158, EC 1.1.1.23). Catalysed by histidinol dehydrogenase: hisD.
  L-Leucine <=> 4-Methyl-2-oxopentanoate. L-Leucine + 2-Oxoglutarate <=> 4-Methyl-2-oxopentanoate + L-Glutamate (R01090, EC 2.6.1.42). Catalysed by branched-chain amino acid aminotransferase: ilvE.

Modules complete in this genome
  Valine/isoleucine biosynthesis, pyruvate => valine / 2-oxobutanoate => isoleucine (M00019)
  Serine biosynthesis, glycerate-3P => serine (M00020)
  Cysteine biosynthesis, serine => cysteine (M00021)
  Shikimate pathway, phosphoenolpyruvate + erythrose-4P => chorismate (M00022)
  Tryptophan biosynthesis, chorismate => tryptophan (M00023)
  Phenylalanine biosynthesis, chorismate => phenylpyruvate => phenylalanine (M00024)
  Tyrosine biosynthesis, chorismate => HPP => tyrosine (M00025)
  Histidine biosynthesis, PRPP => histidine (M00026)
  Ornithine biosynthesis, glutamate => ornithine (M00028)
  Cysteine biosynthesis, homocysteine + serine => cysteine (M00338)
  Citrate cycle, first carbon oxidation, oxaloacetate => 2-oxoglutarate (M00010)
  Glycolysis, core module involving three-carbon compounds (M00002)
  PRPP biosynthesis, ribose-5P => PRPP (M00005)
  Pentose phosphate pathway, non-oxidative phase, fructose-6P => ribose-5P (M00007)
  Proline biosynthesis, glutamate => proline (M00015)
  Lysine biosynthesis, succinyl-DAP pathway, aspartate => lysine (M00016)
  Threonine biosynthesis, aspartate => homoserine => threonine (M00018)
  Isoleucine biosynthesis, threonine => 2-oxobutanoate => isoleucine (M00570)
  Leucine biosynthesis, 2-oxoisovalerate => 2-oxoisocaproate (M00432)
  Arginine biosynthesis, ornithine => arginine (M00844)
